One subsystem of AGORA2 Salmonella enterica subsp enterica serovar Heidelberg str B182, a genome-scale metabolic model of Salmonella enterica subsp enterica serovar Heidelberg str B182, version 2.01: 12 reactions and 19 genes.

1. D-Glutamate hydro-lyase (cyclizing)
   D-Glutamate <=> 5-Oxo-D-proline + H2O  (cytosol)
   Genes: SU5_RS17010

2. glutamate racemase, EC 5.1.1.3
   D-Glutamate <=> L-glutamate  (cytosol)
   Genes: 1160717.4.235.peg

3. L-Alanine Transaminase, EC 2.6.1.2
   2-Oxoglutarate + L-alanine <=> L-glutamate + Pyruvate  (cytosol)
   Genes: 1160717.4.3143.peg

4. ATP:L-glutamate 1-phosphotransferase
   ATP + L-glutamate + H+ <=> ADP + L-Glutamyl 1-phosphate  (cytosol)
   Genes: SU5_RS18940 or WP_000111274.1

5. Glutamine Synthetase, EC 6.3.1.2
   ATP + L-glutamate + Ammonium => ADP + L-glutamine + H+ + phosphate  (cytosol)
   Genes: 1160717.4.109_18.peg

6. glutaminase, EC 1.4.1.13, 1.4.7.1, 3.5.1.2, 3.5.1.38, 4.3.3.6, 6.3.4.2, 6.3.5.2, 6.3.5.4, 6.3.5.5
   L-glutamine + H2O => L-glutamate + Ammonium  (cytosol)
   Genes: 1160717.4.2291.peg

7. Glutamate Decarboxylase, EC 4.1.1.15
   L-glutamate + H+ => 4-Aminobutanoate + CO2  (cytosol)
   Genes: WP_000978689.1 or WP_001278580.1

8. 4-aminobutyrate transaminase, EC 2.6.1.19
   4-Aminobutanoate + 2-Oxoglutarate => L-glutamate + Succinic semialdehyde  (cytosol)
   Genes: SU5_RS17420

9. L-Glutamate:NADP+ oxidoreductase (transaminating), EC 1.4.1.13
   2 L-glutamate + NADP+ <=> 2-Oxoglutarate + L-glutamine + H+ + NADPH  (cytosol)
   Genes: SU5_RS20225 and (SU5_RS17065 or SU5_RS20230 or SU5_RS16345)

10. glutamate synthase (NADH2), EC 1.4.1.13
   2-Oxoglutarate + L-glutamine + H+ + NADH => 2 L-glutamate + NAD+  (cytosol)
   Genes: 1160717.4.3303_2.peg or 1160717.4.4121_1.peg or 1160717.4.4122_2.peg

11. 1-pyrroline-5-carboxylate dehydrogenase, EC 1.5.1.12
   1-Pyrroline-5-carboxylate + 2 H2O + NAD+ => L-glutamate + H+ + NADH  (cytosol)
   Genes: SU5_RS23825 or SU5_RS09380

12. 1-pyrroline-5-carboxylate dehydrogenase, EC 1.5.1.12
   L-Glutamate 5-semialdehyde + H2O + NAD+ => L-glutamate + 2 H+ + NADH  (cytosol)
   Genes: SU5_RS09380 or SU5_RS23825

Genes: SU5_RS17420, 1160717.4.3143.peg, SU5_RS18940, WP_000111274.1, 1160717.4.109_18.peg, WP_000978689.1, WP_001278580.1, SU5_RS17010, 1160717.4.2291.peg, SU5_RS20225, SU5_RS17065, SU5_RS20230, SU5_RS16345, 1160717.4.235.peg, 1160717.4.3303_2.peg, 1160717.4.4121_1.peg, 1160717.4.4122_2.peg, SU5_RS23825, SU5_RS09380

Subsystem: Glutamate metabolism